Cardiolipin Biosynthesis CL(18:2(9Z,12Z)/20:0/20:4(8Z,11Z,14Z,17Z)/22:0) (SMP0099795, PW100818)

Organism: Drosophila melanogaster
Category: Metabolic

Summary:
Cardiolipin (CL) is an important component of the inner mitochondrial membrane where it constitutes about 20% of the total lipid composition. It is essential for the optimal function of numerous enzymes that are involved in mitochondrial energy metabolism (Wikipedia). Cardiolipin biosynthesis occurs mainly in the mitochondria, but there also exists an alternative synthesis route for CDP-diacylglycerol that takes place in the endoplasmic reticulum. This second route may supplement this pathway. All membrane-localized enzymes are coloured dark green in the image. First, dihydroxyacetone phosphate (or glycerone phosphate) from glycolysis is used by the cytosolic enzyme glycerol-3-phosphate dehydrogenase [NAD(+)] to synthesize sn-glycerol 3-phosphate. Second, the mitochondrial outer membrane enzyme glycerol-3-phosphate acyltransferase esterifies an acyl-group to the sn-1 position of sn-glycerol 3-phosphate to form 1-acyl-sn-glycerol 3-phosphate (lysophosphatidic acid or LPA). Third, the enzyme 1-acyl-sn-glycerol-3-phosphate acyltransferase converts LPA into phosphatidic acid (PA or 1,2-diacyl-sn-glycerol 3-phosphate) by esterifying an acyl-group to the sn-2 position of the glycerol backbone. PA is then transferred to the inner mitochondrial membrane to continue cardiolipin synthesis. Fourth, magnesium-dependent phosphatidate cytidylyltransferase catalyzes the conversion of PA into CDP-diacylglycerol. Fifth, CDP-diacylglycerol--glycerol-3-phosphate 3-phosphatidyltransferase synthesizes phosphatidylglycerophosphate (PGP). Sixth, phosphatidylglycerophosphatase and protein-tyrosine phosphatase dephosphorylates PGP to form phosphatidylglycerol (PG). Last, cardiolipin synthase catalyzes the synthesis of cardiolipin by transferring a phosphatidyl group from a second CDP-diacylglycerol to PG. It requires a divalent metal cation cofactor.

Proteins:
Phosphatidate cytidylyltransferase (CdsA-RA, B6IDT4); BcDNA.GH07066 (mino, Q9Y137); 1-acyl-sn-glycerol-3-phosphate acyltransferase (Agpat1, Q9VYJ4); Glycerol-3-phosphate dehydrogenase [NAD(+)], cytoplasmic (Gpdh, Q9VML0); CDP-diacylglycerol--glycerol-3-phosphate 3-phosphatidyltransferase (PL D, Q9VE36); Phosphatidylglycerophosphatase and protein-tyrosine phosphatase 1 (PTPMT1, Q9VCI6); Probable cardiolipin synthase (CMP-forming) (CLS, Q9VBN4)

Metabolites:
CDP-DG(18:2(9Z,12Z)/20:0); CDP-DG(20:4(8Z,11Z,14Z,17Z)/22:0); CL(18:2(9Z,12Z)/20:0/20:4(8Z,11Z,14Z,17Z)/22:0); Coenzyme A; Cytidine monophosphate; Cytidine triphosphate; Dihydroxyacetone phosphate; Eicosanoyl-CoA; Glycerol 3-phosphate; Hydrogen Ion; LPA(18:2(9Z,12Z)/0:0); Linoleoyl-CoA; NAD; NADH; PA(18:2(9Z,12Z)/20:0); PG(18:2(9Z,12Z)/20:0); PGP(18:2(9Z,12Z)/20:0); Phosphate; Pyrophosphate; Water

Reactions:
1. NADH + Dihydroxyacetone phosphate + Hydrogen Ion => NAD + Glycerol 3-phosphate; catalysed by Glycerol-3-phosphate dehydrogenase [NAD(+)], cytoplasmic (Gpdh)
2. Linoleoyl-CoA + Glycerol 3-phosphate => Coenzyme A + LPA(18:2(9Z,12Z)/0:0); catalysed by BcDNA.GH07066 (mino)
3. Eicosanoyl-CoA + LPA(18:2(9Z,12Z)/0:0) => Coenzyme A + PA(18:2(9Z,12Z)/20:0); catalysed by 1-acyl-sn-glycerol-3-phosphate acyltransferase (Agpat1)
4. Transport: PA(18:2(9Z,12Z)/20:0) [Mitochondrial Outer Membrane] => PA(18:2(9Z,12Z)/20:0) [Mitochondrial Inner Membrane]
5. PA(18:2(9Z,12Z)/20:0) + Cytidine triphosphate => CDP-DG(18:2(9Z,12Z)/20:0) + Pyrophosphate; catalysed by Phosphatidate cytidylyltransferase (CdsA-RA); EC 2.7.7.41
6. CDP-DG(18:2(9Z,12Z)/20:0) + Glycerol 3-phosphate => PGP(18:2(9Z,12Z)/20:0) + Cytidine monophosphate; catalysed by CDP-diacylglycerol--glycerol-3-phosphate 3-phosphatidyltransferase (PL D); EC 2.7.8.5
7. PGP(18:2(9Z,12Z)/20:0) + Water => PG(18:2(9Z,12Z)/20:0) + Phosphate; catalysed by Phosphatidylglycerophosphatase and protein-tyrosine phosphatase 1 (PTPMT1)
8. CDP-DG(20:4(8Z,11Z,14Z,17Z)/22:0) + PG(18:2(9Z,12Z)/20:0) => Cytidine monophosphate + CL(18:2(9Z,12Z)/20:0/20:4(8Z,11Z,14Z,17Z)/22:0); catalysed by Probable cardiolipin synthase (CMP-forming) (CLS)

Linked pathways:
Glycolysis via Dihydroxyacetone phosphate